Fatty acid activation in an organism that the file does not name
Subsystem of Published model iYO844, a genome-scale metabolic model of an organism that the file does not name. It holds 4 reactions and 4 genes.
The model file names no subsystems; reactions are grouped by the subsystem or pathway that their identifiers have in BiGG, VMH, KEGG or MetaCyc, so a group may be only a fragment of its pathway.

- atp + coa + hdca <-> amp + pmtcoa + ppi in the cytoplasm. fatty-acid--CoA ligase (hexadecanoate) (EC 6.2.1.3), encoded by BG13064 or BG11946 or BG13057 or BG13460.
- atp + coa + hdcea <-> amp + hdcoa + ppi in the cytoplasm. fatty-acid--CoA ligase (hexadecenoate), encoded by BG13057 or BG13460 or BG11946 or BG13064.
- atp + coa + ocdca <-> amp + ppi + strcoa in the cytoplasm. fatty-acid--CoA ligase (octadecanoate) (EC 6.2.1.3), encoded by BG13460 or BG13064 or BG11946 or BG13057.
- atp + coa + ocdcea <-> amp + odecoa + ppi in the cytoplasm. fatty-acid--CoA ligase (octadecenoate), encoded by BG11946 or BG13057 or BG13064 or BG13460.